One subsystem of ecModel (SysBioChalmers/EnzymeConstrained_humanModels), a genome-scale metabolic model of Homo sapiens: 32 reactions and 13 genes.

1. HMR_0545
   0.0001 (10Z)-heptadecenoyl-CoA + 0.0001 (11Z)-docosenoyl-CoA + 0.0001 (11Z)-eicosenoyl-CoA + 0.0001 (11Z,14Z)-eicosadienoyl-CoA + 0.0001 (11Z,14Z,17Z)-eicosatrienoyl-CoA + 0.0001 (13Z)-docosenoyl-CoA + 0.0001 (13Z)-eicosenoyl-CoA + 0.0001 (13Z)-octadecenoyl-CoA + 0.0001 (13Z,16Z)-docosadienoyl-CoA + 0.0001 (15Z)-tetracosenoyl-CoA + 0.0008 (4Z,7Z,10Z,13Z,16Z)-docosapentaenoyl-CoA + 0.0268 (4Z,7Z,10Z,13Z,16Z,19Z)-docosahexaenoyl-CoA + 0.0001 (5Z,8Z,11Z)-eicosatrienoyl-CoA + 0.0068 (5Z,8Z,11Z,14Z,17Z)-eicosapentaenoyl-CoA + 0.0001 (6Z,9Z)-octadecadienoyl-CoA + 0.0024 (6Z,9Z,12Z,15Z)-octadecatetraenoyl-CoA + 0.0001 (6Z,9Z,12Z,15Z,18Z)-tetracosapentaenoyl-CoA + 0.0001 (6Z,9Z,12Z,15Z,18Z,21Z)-tetracosahexaenoyl-CoA + 0.0001 (7Z)-octadecenoyl-CoA + 0.0001 (7Z)-tetradecenoyl-CoA + 0.0008 (7Z,10Z,13Z,16Z)-docosatetraenoyl-CoA + 0.0053 (7Z,10Z,13Z,16Z,19Z)-docosapentaenoyl-CoA + 0.0001 (8Z,11Z)-eicosadienoyl-CoA + 0.0001 (8Z,11Z,14Z,17Z)-eicosatetraenoyl-CoA + 0.0001 (9E)-octadecenoyl-CoA + 0.0001 (9E)-tetradecenoyl-CoA + 0.0001 (9Z,12Z,15Z,18Z)-tetracosatetraenoyl-CoA + 0.0001 (9Z,12Z,15Z,18Z,21Z)-tetracosapentaenoyl-CoA + 0.0001 10,13,16,19-docosatetraenoyl-CoA + 0.0001 10,13,16-docosatrienoyl-CoA + 0.0001 12,15,18,21-tetracosatetraenoyl-CoA + 0.0001 13,16,19-docosatrienoyl-CoA + 0.0001 5-tetradecenoyl-CoA + 0.0288 7-hexadecenoyl-CoA + 0.0001 9-eicosenoyl-CoA + 0.0001 9-heptadecenoyl-CoA + 0.0544 arachidonyl-CoA + 0.0241 cis-vaccenoyl-CoA + 0.0091 dihomo-gamma-linolenoyl-CoA + 0.0001 docosanoyl-CoA + 0.0001 eicosanoyl-CoA + 0.0048 gamma-linolenoyl-CoA + 0.0001 heneicosanoyl-CoA + 0.0001 heptadecanoyl-CoA + 0.0001 hexacosanoyl-CoA + 0.0001 hexacosenoyl-CoA + 0.0001 lauroyl-CoA + 0.0031 linolenoyl-CoA + 0.16 linoleoyl-CoA + 0.0174 myristoyl-CoA + 0.0001 nonadecanoyl-CoA + 0.2632 oleoyl-CoA + 0.0001 palmitoleoyl-CoA + 0.27 palmitoyl-CoA + 0.0001 pentadecanoyl-CoA + 0.118 stearoyl-CoA + 0.0001 tetracosanoyl-CoA + 0.0001 tricosanoyl-CoA + 0.0001 tridecanoyl-CoA => acyl-CoA-CL pool  (cytosol)

2. HMR_0546
   0.0001 (10Z)-heptadecenoyl-CoA + 0.0001 (11Z)-docosenoyl-CoA + 0.0001 (11Z)-eicosenoyl-CoA + 0.0001 (11Z,14Z)-eicosadienoyl-CoA + 0.0001 (11Z,14Z,17Z)-eicosatrienoyl-CoA + 0.0001 (13Z)-docosenoyl-CoA + 0.0001 (13Z)-eicosenoyl-CoA + 0.0001 (13Z)-octadecenoyl-CoA + 0.0001 (13Z,16Z)-docosadienoyl-CoA + 0.0001 (15Z)-tetracosenoyl-CoA + 0.0016 (4Z,7Z,10Z,13Z,16Z)-docosapentaenoyl-CoA + 0.0081 (4Z,7Z,10Z,13Z,16Z,19Z)-docosahexaenoyl-CoA + 0.0001 (5Z,8Z,11Z)-eicosatrienoyl-CoA + 0.0003 (5Z,8Z,11Z,14Z,17Z)-eicosapentaenoyl-CoA + 0.0001 (6Z,9Z)-octadecadienoyl-CoA + 0.0025 (6Z,9Z,12Z,15Z)-octadecatetraenoyl-CoA + 0.0001 (6Z,9Z,12Z,15Z,18Z)-tetracosapentaenoyl-CoA + 0.0001 (6Z,9Z,12Z,15Z,18Z,21Z)-tetracosahexaenoyl-CoA + 0.0001 (7Z)-octadecenoyl-CoA + 0.0001 (7Z)-tetradecenoyl-CoA + 0.0032 (7Z,10Z,13Z,16Z)-docosatetraenoyl-CoA + 0.0018 (7Z,10Z,13Z,16Z,19Z)-docosapentaenoyl-CoA + 0.0001 (8Z,11Z)-eicosadienoyl-CoA + 0.0001 (8Z,11Z,14Z,17Z)-eicosatetraenoyl-CoA + 0.0001 (9E)-octadecenoyl-CoA + 0.0001 (9E)-tetradecenoyl-CoA + 0.0001 (9Z,12Z,15Z,18Z)-tetracosatetraenoyl-CoA + 0.0001 (9Z,12Z,15Z,18Z,21Z)-tetracosapentaenoyl-CoA + 0.0001 10,13,16,19-docosatetraenoyl-CoA + 0.0001 10,13,16-docosatrienoyl-CoA + 0.0001 12,15,18,21-tetracosatetraenoyl-CoA + 0.0001 13,16,19-docosatrienoyl-CoA + 0.0001 5-tetradecenoyl-CoA + 0.0229 7-hexadecenoyl-CoA + 0.0001 9-eicosenoyl-CoA + 0.0001 9-heptadecenoyl-CoA + 0.0521 arachidonyl-CoA + 0.0217 cis-vaccenoyl-CoA + 0.0023 dihomo-gamma-linolenoyl-CoA + 0.0001 docosanoyl-CoA + 0.0001 eicosanoyl-CoA + 0.003 gamma-linolenoyl-CoA + 0.0001 heneicosanoyl-CoA + 0.0001 heptadecanoyl-CoA + 0.0001 hexacosanoyl-CoA + 0.0001 hexacosenoyl-CoA + 0.0001 lauroyl-CoA + 0.0119 linolenoyl-CoA + 0.281 linoleoyl-CoA + 0.0024 myristoyl-CoA + 0.0001 nonadecanoyl-CoA + 0.4226 oleoyl-CoA + 0.0001 palmitoleoyl-CoA + 0.12 palmitoyl-CoA + 0.0001 pentadecanoyl-CoA + 0.0384 stearoyl-CoA + 0.0001 tetracosanoyl-CoA + 0.0001 tricosanoyl-CoA + 0.0001 tridecanoyl-CoA => acyl-CoA-LD-TG2 pool  (cytosol)

3. HMR_0547
   0.0001 (10Z)-heptadecenoyl-CoA + 0.0001 (11Z)-docosenoyl-CoA + 0.0001 (11Z)-eicosenoyl-CoA + 0.0001 (11Z,14Z)-eicosadienoyl-CoA + 0.0001 (11Z,14Z,17Z)-eicosatrienoyl-CoA + 0.0001 (13Z)-docosenoyl-CoA + 0.0001 (13Z)-eicosenoyl-CoA + 0.0001 (13Z)-octadecenoyl-CoA + 0.0001 (13Z,16Z)-docosadienoyl-CoA + 0.0001 (15Z)-tetracosenoyl-CoA + 0.0011 (4Z,7Z,10Z,13Z,16Z)-docosapentaenoyl-CoA + 0.0221 (4Z,7Z,10Z,13Z,16Z,19Z)-docosahexaenoyl-CoA + 0.0001 (5Z,8Z,11Z)-eicosatrienoyl-CoA + 0.0035 (5Z,8Z,11Z,14Z,17Z)-eicosapentaenoyl-CoA + 0.0001 (6Z,9Z)-octadecadienoyl-CoA + 0.0026 (6Z,9Z,12Z,15Z)-octadecatetraenoyl-CoA + 0.0001 (6Z,9Z,12Z,15Z,18Z)-tetracosapentaenoyl-CoA + 0.0001 (6Z,9Z,12Z,15Z,18Z,21Z)-tetracosahexaenoyl-CoA + 0.0001 (7Z)-octadecenoyl-CoA + 0.0001 (7Z)-tetradecenoyl-CoA + 0.0022 (7Z,10Z,13Z,16Z)-docosatetraenoyl-CoA + 0.0038 (7Z,10Z,13Z,16Z,19Z)-docosapentaenoyl-CoA + 0.0001 (8Z,11Z)-eicosadienoyl-CoA + 0.0001 (8Z,11Z,14Z,17Z)-eicosatetraenoyl-CoA + 0.0001 (9E)-octadecenoyl-CoA + 0.0001 (9E)-tetradecenoyl-CoA + 0.0001 (9Z,12Z,15Z,18Z)-tetracosatetraenoyl-CoA + 0.0001 (9Z,12Z,15Z,18Z,21Z)-tetracosapentaenoyl-CoA + 0.0001 10,13,16,19-docosatetraenoyl-CoA + 0.0001 10,13,16-docosatrienoyl-CoA + 0.0001 12,15,18,21-tetracosatetraenoyl-CoA + 0.0001 13,16,19-docosatrienoyl-CoA + 0.0001 5-tetradecenoyl-CoA + 0.014 7-hexadecenoyl-CoA + 0.0001 9-eicosenoyl-CoA + 0.0001 9-heptadecenoyl-CoA + 0.0264 arachidonyl-CoA + 0.0194 cis-vaccenoyl-CoA + 0.0141 dihomo-gamma-linolenoyl-CoA + 0.0001 docosanoyl-CoA + 0.0001 eicosanoyl-CoA + 0.0081 gamma-linolenoyl-CoA + 0.0001 heneicosanoyl-CoA + 0.0001 heptadecanoyl-CoA + 0.0001 hexacosanoyl-CoA + 0.0001 hexacosenoyl-CoA + 0.0001 lauroyl-CoA + 0.0023 linolenoyl-CoA + 0.278 linoleoyl-CoA + 0.003 myristoyl-CoA + 0.0001 nonadecanoyl-CoA + 0.4519 oleoyl-CoA + 0.0001 palmitoleoyl-CoA + 0.0849 palmitoyl-CoA + 0.0001 pentadecanoyl-CoA + 0.0584 stearoyl-CoA + 0.0001 tetracosanoyl-CoA + 0.0001 tricosanoyl-CoA + 0.0001 tridecanoyl-CoA => acyl-CoA-LD-TG3 pool  (cytosol)

4. HMR_0548
   0.0005 (10Z)-heptadecenoyl-CoA + 0.0005 (11Z)-docosenoyl-CoA + 0.0005 (11Z)-eicosenoyl-CoA + 0.0005 (11Z,14Z)-eicosadienoyl-CoA + 0.0005 (11Z,14Z,17Z)-eicosatrienoyl-CoA + 0.0005 (13Z)-docosenoyl-CoA + 0.0005 (13Z)-eicosenoyl-CoA + 0.0005 (13Z)-octadecenoyl-CoA + 0.0005 (13Z,16Z)-docosadienoyl-CoA + 0.0005 (15Z)-tetracosenoyl-CoA + 0.0039 (4Z,7Z,10Z,13Z,16Z)-docosapentaenoyl-CoA + 0.0252 (4Z,7Z,10Z,13Z,16Z,19Z)-docosahexaenoyl-CoA + 0.0005 (5Z,8Z,11Z)-eicosatrienoyl-CoA + 0.0109 (5Z,8Z,11Z,14Z,17Z)-eicosapentaenoyl-CoA + 0.0005 (6Z,9Z)-octadecadienoyl-CoA + 0.0026 (6Z,9Z,12Z,15Z)-octadecatetraenoyl-CoA + 0.0005 (6Z,9Z,12Z,15Z,18Z)-tetracosapentaenoyl-CoA + 0.0005 (6Z,9Z,12Z,15Z,18Z,21Z)-tetracosahexaenoyl-CoA + 0.0005 (7Z)-octadecenoyl-CoA + 0.0005 (7Z)-tetradecenoyl-CoA + 0.0011 (7Z,10Z,13Z,16Z)-docosatetraenoyl-CoA + 0.0056 (7Z,10Z,13Z,16Z,19Z)-docosapentaenoyl-CoA + 0.0005 (8Z,11Z)-eicosadienoyl-CoA + 0.0178 (8Z,11Z,14Z,17Z)-eicosatetraenoyl-CoA + 0.0005 (9E)-octadecenoyl-CoA + 0.0005 (9E)-tetradecenoyl-CoA + 0.0005 (9Z,12Z,15Z,18Z)-tetracosatetraenoyl-CoA + 0.0005 (9Z,12Z,15Z,18Z,21Z)-tetracosapentaenoyl-CoA + 0.0005 10,13,16,19-docosatetraenoyl-CoA + 0.0005 10,13,16-docosatrienoyl-CoA + 0.0005 12,15,18,21-tetracosatetraenoyl-CoA + 0.0005 13,16,19-docosatrienoyl-CoA + 0.0005 5-tetradecenoyl-CoA + 0.0105 7-hexadecenoyl-CoA + 0.0005 9-eicosenoyl-CoA + 0.0005 9-heptadecenoyl-CoA + 0.0709 arachidonyl-CoA + 0.0271 cis-vaccenoyl-CoA + 0.0228 dihomo-gamma-linolenoyl-CoA + 0.0005 docosanoyl-CoA + 0.0005 eicosanoyl-CoA + 0.0036 gamma-linolenoyl-CoA + 0.0005 heneicosanoyl-CoA + 0.0005 heptadecanoyl-CoA + 0.0005 hexacosanoyl-CoA + 0.0005 hexacosenoyl-CoA + 0.0005 lauroyl-CoA + 0.0047 linolenoyl-CoA + 0.2479 linoleoyl-CoA + 0.0054 myristoyl-CoA + 0.0005 nonadecanoyl-CoA + 0.1143 oleoyl-CoA + 0.0005 palmitoleoyl-CoA + 0.2781 palmitoyl-CoA + 0.0005 pentadecanoyl-CoA + 0.1271 stearoyl-CoA + 0.0005 tetracosanoyl-CoA + 0.0005 tricosanoyl-CoA + 0.0005 tridecanoyl-CoA => acyl-CoA-LD-PC pool  (cytosol)

5. HMR_0549
   0.0005 (10Z)-heptadecenoyl-CoA + 0.0005 (11Z)-docosenoyl-CoA + 0.0005 (11Z)-eicosenoyl-CoA + 0.0005 (11Z,14Z)-eicosadienoyl-CoA + 0.0005 (11Z,14Z,17Z)-eicosatrienoyl-CoA + 0.0005 (13Z)-docosenoyl-CoA + 0.0005 (13Z)-eicosenoyl-CoA + 0.0005 (13Z)-octadecenoyl-CoA + 0.0005 (13Z,16Z)-docosadienoyl-CoA + 0.0005 (15Z)-tetracosenoyl-CoA + 0.0052 (4Z,7Z,10Z,13Z,16Z)-docosapentaenoyl-CoA + 0.0459 (4Z,7Z,10Z,13Z,16Z,19Z)-docosahexaenoyl-CoA + 0.0005 (5Z,8Z,11Z)-eicosatrienoyl-CoA + 0.0221 (5Z,8Z,11Z,14Z,17Z)-eicosapentaenoyl-CoA + 0.0005 (6Z,9Z)-octadecadienoyl-CoA + 0.0025 (6Z,9Z,12Z,15Z)-octadecatetraenoyl-CoA + 0.0005 (6Z,9Z,12Z,15Z,18Z)-tetracosapentaenoyl-CoA + 0.0005 (6Z,9Z,12Z,15Z,18Z,21Z)-tetracosahexaenoyl-CoA + 0.0005 (7Z)-octadecenoyl-CoA + 0.0005 (7Z)-tetradecenoyl-CoA + 0.0007 (7Z,10Z,13Z,16Z)-docosatetraenoyl-CoA + 0.0067 (7Z,10Z,13Z,16Z,19Z)-docosapentaenoyl-CoA + 0.0005 (8Z,11Z)-eicosadienoyl-CoA + 0.0163 (8Z,11Z,14Z,17Z)-eicosatetraenoyl-CoA + 0.0005 (9E)-octadecenoyl-CoA + 0.0005 (9E)-tetradecenoyl-CoA + 0.0005 (9Z,12Z,15Z,18Z)-tetracosatetraenoyl-CoA + 0.0005 (9Z,12Z,15Z,18Z,21Z)-tetracosapentaenoyl-CoA + 0.0005 10,13,16,19-docosatetraenoyl-CoA + 0.0005 10,13,16-docosatrienoyl-CoA + 0.0005 12,15,18,21-tetracosatetraenoyl-CoA + 0.0005 13,16,19-docosatrienoyl-CoA + 0.0005 5-tetradecenoyl-CoA + 0.0327 7-hexadecenoyl-CoA + 0.0005 9-eicosenoyl-CoA + 0.0005 9-heptadecenoyl-CoA + 0.2125 arachidonyl-CoA + 0.0285 cis-vaccenoyl-CoA + 0.0411 dihomo-gamma-linolenoyl-CoA + 0.0005 docosanoyl-CoA + 0.0005 eicosanoyl-CoA + 0.0011 gamma-linolenoyl-CoA + 0.0005 heneicosanoyl-CoA + 0.0005 heptadecanoyl-CoA + 0.0005 hexacosanoyl-CoA + 0.0005 hexacosenoyl-CoA + 0.0005 lauroyl-CoA + 0.0166 linolenoyl-CoA + 0.1312 linoleoyl-CoA + 0.0319 myristoyl-CoA + 0.0005 nonadecanoyl-CoA + 0.0619 oleoyl-CoA + 0.0005 palmitoleoyl-CoA + 0.1243 palmitoyl-CoA + 0.0005 pentadecanoyl-CoA + 0.1983 stearoyl-CoA + 0.0005 tetracosanoyl-CoA + 0.0005 tricosanoyl-CoA + 0.0005 tridecanoyl-CoA => acyl-CoA-LD-PE pool  (cytosol)

6. HMR_0550
   0.0005 (10Z)-heptadecenoyl-CoA + 0.0005 (11Z)-docosenoyl-CoA + 0.0005 (11Z)-eicosenoyl-CoA + 0.0005 (11Z,14Z)-eicosadienoyl-CoA + 0.0005 (11Z,14Z,17Z)-eicosatrienoyl-CoA + 0.0005 (13Z)-docosenoyl-CoA + 0.0005 (13Z)-eicosenoyl-CoA + 0.0005 (13Z)-octadecenoyl-CoA + 0.0005 (13Z,16Z)-docosadienoyl-CoA + 0.0005 (15Z)-tetracosenoyl-CoA + 0.0055 (4Z,7Z,10Z,13Z,16Z)-docosapentaenoyl-CoA + 0.0931 (4Z,7Z,10Z,13Z,16Z,19Z)-docosahexaenoyl-CoA + 0.0005 (5Z,8Z,11Z)-eicosatrienoyl-CoA + 0.0286 (5Z,8Z,11Z,14Z,17Z)-eicosapentaenoyl-CoA + 0.0005 (6Z,9Z)-octadecadienoyl-CoA + 0.0025 (6Z,9Z,12Z,15Z)-octadecatetraenoyl-CoA + 0.0005 (6Z,9Z,12Z,15Z,18Z)-tetracosapentaenoyl-CoA + 0.0005 (6Z,9Z,12Z,15Z,18Z,21Z)-tetracosahexaenoyl-CoA + 0.0005 (7Z)-octadecenoyl-CoA + 0.0005 (7Z)-tetradecenoyl-CoA + 0.0043 (7Z,10Z,13Z,16Z)-docosatetraenoyl-CoA + 0.0329 (7Z,10Z,13Z,16Z,19Z)-docosapentaenoyl-CoA + 0.0005 (8Z,11Z)-eicosadienoyl-CoA + 0.0174 (8Z,11Z,14Z,17Z)-eicosatetraenoyl-CoA + 0.0005 (9E)-octadecenoyl-CoA + 0.0005 (9E)-tetradecenoyl-CoA + 0.0005 (9Z,12Z,15Z,18Z)-tetracosatetraenoyl-CoA + 0.0005 (9Z,12Z,15Z,18Z,21Z)-tetracosapentaenoyl-CoA + 0.0005 10,13,16,19-docosatetraenoyl-CoA + 0.0005 10,13,16-docosatrienoyl-CoA + 0.0005 12,15,18,21-tetracosatetraenoyl-CoA + 0.0005 13,16,19-docosatrienoyl-CoA + 0.0005 5-tetradecenoyl-CoA + 0.0058 7-hexadecenoyl-CoA + 0.0005 9-eicosenoyl-CoA + 0.0005 9-heptadecenoyl-CoA + 0.2005 arachidonyl-CoA + 0.0131 cis-vaccenoyl-CoA + 0.0089 dihomo-gamma-linolenoyl-CoA + 0.0005 docosanoyl-CoA + 0.0005 eicosanoyl-CoA + 0.0011 gamma-linolenoyl-CoA + 0.0005 heneicosanoyl-CoA + 0.0005 heptadecanoyl-CoA + 0.0005 hexacosanoyl-CoA + 0.0005 hexacosenoyl-CoA + 0.0005 lauroyl-CoA + 0.0035 linolenoyl-CoA + 0.0177 linoleoyl-CoA + 0.0055 myristoyl-CoA + 0.0005 nonadecanoyl-CoA + 0.0323 oleoyl-CoA + 0.0005 palmitoleoyl-CoA + 0.0337 palmitoyl-CoA + 0.0005 pentadecanoyl-CoA + 0.4731 stearoyl-CoA + 0.0005 tetracosanoyl-CoA + 0.0005 tricosanoyl-CoA + 0.0005 tridecanoyl-CoA => acyl-CoA-LD-PS pool  (cytosol)

7. HMR_0551
   0.0005 (10Z)-heptadecenoyl-CoA + 0.0005 (11Z)-docosenoyl-CoA + 0.0005 (11Z)-eicosenoyl-CoA + 0.0005 (11Z,14Z)-eicosadienoyl-CoA + 0.0005 (11Z,14Z,17Z)-eicosatrienoyl-CoA + 0.0005 (13Z)-docosenoyl-CoA + 0.0005 (13Z)-eicosenoyl-CoA + 0.0005 (13Z)-octadecenoyl-CoA + 0.0005 (13Z,16Z)-docosadienoyl-CoA + 0.0005 (15Z)-tetracosenoyl-CoA + 0.0124 (4Z,7Z,10Z,13Z,16Z)-docosapentaenoyl-CoA + 0.0269 (4Z,7Z,10Z,13Z,16Z,19Z)-docosahexaenoyl-CoA + 0.0005 (5Z,8Z,11Z)-eicosatrienoyl-CoA + 0.0043 (5Z,8Z,11Z,14Z,17Z)-eicosapentaenoyl-CoA + 0.0005 (6Z,9Z)-octadecadienoyl-CoA + 0.0027 (6Z,9Z,12Z,15Z)-octadecatetraenoyl-CoA + 0.0005 (6Z,9Z,12Z,15Z,18Z)-tetracosapentaenoyl-CoA + 0.0005 (6Z,9Z,12Z,15Z,18Z,21Z)-tetracosahexaenoyl-CoA + 0.0005 (7Z)-octadecenoyl-CoA + 0.0005 (7Z)-tetradecenoyl-CoA + 0.0031 (7Z,10Z,13Z,16Z)-docosatetraenoyl-CoA + 0.0101 (7Z,10Z,13Z,16Z,19Z)-docosapentaenoyl-CoA + 0.0005 (8Z,11Z)-eicosadienoyl-CoA + 0.0179 (8Z,11Z,14Z,17Z)-eicosatetraenoyl-CoA + 0.0005 (9E)-octadecenoyl-CoA + 0.0005 (9E)-tetradecenoyl-CoA + 0.0005 (9Z,12Z,15Z,18Z)-tetracosatetraenoyl-CoA + 0.0005 (9Z,12Z,15Z,18Z,21Z)-tetracosapentaenoyl-CoA + 0.0005 10,13,16,19-docosatetraenoyl-CoA + 0.0005 10,13,16-docosatrienoyl-CoA + 0.0005 12,15,18,21-tetracosatetraenoyl-CoA + 0.0005 13,16,19-docosatrienoyl-CoA + 0.0005 5-tetradecenoyl-CoA + 0.0053 7-hexadecenoyl-CoA + 0.0005 9-eicosenoyl-CoA + 0.0005 9-heptadecenoyl-CoA + 0.2118 arachidonyl-CoA + 0.0266 cis-vaccenoyl-CoA + 0.0228 dihomo-gamma-linolenoyl-CoA + 0.0005 docosanoyl-CoA + 0.0005 eicosanoyl-CoA + 0.0012 gamma-linolenoyl-CoA + 0.0005 heneicosanoyl-CoA + 0.0005 heptadecanoyl-CoA + 0.0005 hexacosanoyl-CoA + 0.0005 hexacosenoyl-CoA + 0.0005 lauroyl-CoA + 0.0019 linolenoyl-CoA + 0.0678 linoleoyl-CoA + 0.0056 myristoyl-CoA + 0.0005 nonadecanoyl-CoA + 0.136 oleoyl-CoA + 0.0005 palmitoleoyl-CoA + 0.0678 palmitoyl-CoA + 0.0005 pentadecanoyl-CoA + 0.3553 stearoyl-CoA + 0.0005 tetracosanoyl-CoA + 0.0005 tricosanoyl-CoA + 0.0005 tridecanoyl-CoA => acyl-CoA-LD-PI pool  (cytosol)

8. HMR_0553
   0.0001 (10Z)-heptadecenoyl-CoA + 0.0001 (11Z)-docosenoyl-CoA + 0.0001 (11Z)-eicosenoyl-CoA + 0.0001 (11Z,14Z)-eicosadienoyl-CoA + 0.0001 (11Z,14Z,17Z)-eicosatrienoyl-CoA + 0.0001 (13Z)-docosenoyl-CoA + 0.0001 (13Z)-eicosenoyl-CoA + 0.0001 (13Z)-octadecenoyl-CoA + 0.0001 (13Z,16Z)-docosadienoyl-CoA + 0.0001 (15Z)-tetracosenoyl-CoA + 0.0016 (4Z,7Z,10Z,13Z,16Z)-docosapentaenoyl-CoA + 0.0081 (4Z,7Z,10Z,13Z,16Z,19Z)-docosahexaenoyl-CoA + 0.0001 (5Z,8Z,11Z)-eicosatrienoyl-CoA + 0.0003 (5Z,8Z,11Z,14Z,17Z)-eicosapentaenoyl-CoA + 0.0001 (6Z,9Z)-octadecadienoyl-CoA + 0.0025 (6Z,9Z,12Z,15Z)-octadecatetraenoyl-CoA + 0.0001 (6Z,9Z,12Z,15Z,18Z)-tetracosapentaenoyl-CoA + 0.0001 (6Z,9Z,12Z,15Z,18Z,21Z)-tetracosahexaenoyl-CoA + 0.0001 (7Z)-octadecenoyl-CoA + 0.0001 (7Z)-tetradecenoyl-CoA + 0.0032 (7Z,10Z,13Z,16Z)-docosatetraenoyl-CoA + 0.0018 (7Z,10Z,13Z,16Z,19Z)-docosapentaenoyl-CoA + 0.0001 (8Z,11Z)-eicosadienoyl-CoA + 0.0001 (8Z,11Z,14Z,17Z)-eicosatetraenoyl-CoA + 0.0001 (9E)-octadecenoyl-CoA + 0.0001 (9E)-tetradecenoyl-CoA + 0.0001 (9Z,12Z,15Z,18Z)-tetracosatetraenoyl-CoA + 0.0001 (9Z,12Z,15Z,18Z,21Z)-tetracosapentaenoyl-CoA + 0.0001 10,13,16,19-docosatetraenoyl-CoA + 0.0001 10,13,16-docosatrienoyl-CoA + 0.0001 12,15,18,21-tetracosatetraenoyl-CoA + 0.0001 13,16,19-docosatrienoyl-CoA + 0.0001 5-tetradecenoyl-CoA + 0.0229 7-hexadecenoyl-CoA + 0.0001 9-eicosenoyl-CoA + 0.0001 9-heptadecenoyl-CoA + 0.0521 arachidonyl-CoA + 0.0217 cis-vaccenoyl-CoA + 0.0023 dihomo-gamma-linolenoyl-CoA + 0.0001 docosanoyl-CoA + 0.0001 eicosanoyl-CoA + 0.003 gamma-linolenoyl-CoA + 0.0001 heneicosanoyl-CoA + 0.0001 heptadecanoyl-CoA + 0.0001 hexacosanoyl-CoA + 0.0001 hexacosenoyl-CoA + 0.0001 lauroyl-CoA + 0.0119 linolenoyl-CoA + 0.281 linoleoyl-CoA + 0.0024 myristoyl-CoA + 0.0001 nonadecanoyl-CoA + 0.4226 oleoyl-CoA + 0.0001 palmitoleoyl-CoA + 0.12 palmitoyl-CoA + 0.0001 pentadecanoyl-CoA + 0.0384 stearoyl-CoA + 0.0001 tetracosanoyl-CoA + 0.0001 tricosanoyl-CoA + 0.0001 tridecanoyl-CoA => acyl-CoA-bile-PC pool  (cytosol)

9. HMR_0559
   0.0005 1-acylglycerol-3P-10,13,16,19-doco + 0.0005 1-acylglycerol-3P-10,13,16-docosa + 0.0005 1-acylglycerol-3P-10-heptade + 0.0005 1-acylglycerol-3P-11,14,17-eico + 0.0005 1-acylglycerol-3P-11,14-eicosa + 0.0005 1-acylglycerol-3P-11-docose + 0.0005 1-acylglycerol-3P-11-eico + 0.0005 1-acylglycerol-3P-12,15,18,21-tetra + 0.0005 1-acylglycerol-3P-13,16,19-doco + 0.0005 1-acylglycerol-3P-13,16-docosa + 0.0005 1-acylglycerol-3P-13-docose + 0.0005 1-acylglycerol-3P-13-eicose + 0.0005 1-acylglycerol-3P-13-octade + 0.0005 1-acylglycerol-3P-15-tetra + 0.0269 1-acylglycerol-3P-4,7,10,13,16,19-doco + 0.0124 1-acylglycerol-3P-4,7,10,13,16-docosa + 0.0043 1-acylglycerol-3P-5,8,11,14,17-eico + 0.0005 1-acylglycerol-3P-5,8,11-eico + 0.0005 1-acylglycerol-3P-5-tetrade + 0.0005 1-acylglycerol-3P-6,9,12,15,18,21-tetra + 0.0005 1-acylglycerol-3P-6,9,12,15,18-tetraco + 0.0027 1-acylglycerol-3P-6,9,12,15-octa + 0.0005 1-acylglycerol-3P-6,9-octa + 0.0101 1-acylglycerol-3P-7,10,13,16,19-docosa + 0.0031 1-acylglycerol-3P-7,10,13,16-docosa + 0.0053 1-acylglycerol-3P-7-hexade + 0.0005 1-acylglycerol-3P-7-octade + 0.0005 1-acylglycerol-3P-7-tetrade + 0.0179 1-acylglycerol-3P-8,11,14,17-eico + 0.0005 1-acylglycerol-3P-8,11-eico + 0.0005 1-acylglycerol-3P-9,12,15,18,21-tetra + 0.0005 1-acylglycerol-3P-9,12,15,18-tetraco + 0.0005 1-acylglycerol-3P-9-eicose + 0.0005 1-acylglycerol-3P-9-heptade + 0.0005 1-acylglycerol-3P-9-octade + 0.0005 1-acylglycerol-3P-9-tetrade + 0.2118 1-acylglycerol-3P-arach + 0.0266 1-acylglycerol-3P-cis-vac + 0.0228 1-acylglycerol-3P-dihomo-gamma + 0.0005 1-acylglycerol-3P-docosa + 0.0005 1-acylglycerol-3P-eico + 0.0012 1-acylglycerol-3P-gamma-lin + 0.0005 1-acylglycerol-3P-heneico + 0.0005 1-acylglycerol-3P-heptade + 0.0005 1-acylglycerol-3P-hexacosa + 0.0005 1-acylglycerol-3P-hexecose + 0.0005 1-acylglycerol-3P-laur + 0.0678 1-acylglycerol-3P-lin + 0.0019 1-acylglycerol-3P-linolen + 0.0056 1-acylglycerol-3P-myrist + 0.0005 1-acylglycerol-3P-nanode + 0.136 1-acylglycerol-3P-ol + 0.0678 1-acylglycerol-3P-palm + 0.0005 1-acylglycerol-3P-palmn + 0.0005 1-acylglycerol-3P-pentade + 0.3553 1-acylglycerol-3P-stea + 0.0005 1-acylglycerol-3P-tetraco + 0.0005 1-acylglycerol-3P-trico + 0.0005 1-acylglycerol-3P-tridec => 1-acylglycerol-3P-LD-PI pool  (cytosol)

10. HMR_0560
   0.002 1-acylglycerol-3P-10,13,16,19-doco + 0.002 1-acylglycerol-3P-10,13,16-docosa + 0.002 1-acylglycerol-3P-10-heptade + 0.002 1-acylglycerol-3P-11,14,17-eico + 0.002 1-acylglycerol-3P-11,14-eicosa + 0.002 1-acylglycerol-3P-11-docose + 0.002 1-acylglycerol-3P-11-eico + 0.002 1-acylglycerol-3P-12,15,18,21-tetra + 0.002 1-acylglycerol-3P-13,16,19-doco + 0.002 1-acylglycerol-3P-13,16-docosa + 0.002 1-acylglycerol-3P-13-docose + 0.002 1-acylglycerol-3P-13-eicose + 0.002 1-acylglycerol-3P-13-octade + 0.002 1-acylglycerol-3P-15-tetra + 0.003 1-acylglycerol-3P-4,7,10,13,16,19-doco + 0.002 1-acylglycerol-3P-4,7,10,13,16-docosa + 0.0068 1-acylglycerol-3P-5,8,11,14,17-eico + 0.002 1-acylglycerol-3P-5,8,11-eico + 0.002 1-acylglycerol-3P-5-tetrade + 0.002 1-acylglycerol-3P-6,9,12,15,18,21-tetra + 0.002 1-acylglycerol-3P-6,9,12,15,18-tetraco + 0.002 1-acylglycerol-3P-6,9,12,15-octa + 0.002 1-acylglycerol-3P-6,9-octa + 0.002 1-acylglycerol-3P-7,10,13,16,19-docosa + 0.002 1-acylglycerol-3P-7,10,13,16-docosa + 0.0358 1-acylglycerol-3P-7-hexade + 0.002 1-acylglycerol-3P-7-octade + 0.002 1-acylglycerol-3P-7-tetrade + 0.002 1-acylglycerol-3P-8,11,14,17-eico + 0.002 1-acylglycerol-3P-8,11-eico + 0.002 1-acylglycerol-3P-9,12,15,18,21-tetra + 0.002 1-acylglycerol-3P-9,12,15,18-tetraco + 0.002 1-acylglycerol-3P-9-eicose + 0.002 1-acylglycerol-3P-9-heptade + 0.002 1-acylglycerol-3P-9-octade + 0.002 1-acylglycerol-3P-9-tetrade + 0.0136 1-acylglycerol-3P-arach + 0.0453 1-acylglycerol-3P-cis-vac + 0.002 1-acylglycerol-3P-dihomo-gamma + 0.002 1-acylglycerol-3P-docosa + 0.002 1-acylglycerol-3P-eico + 0.002 1-acylglycerol-3P-gamma-lin + 0.002 1-acylglycerol-3P-heneico + 0.002 1-acylglycerol-3P-heptade + 0.002 1-acylglycerol-3P-hexacosa + 0.002 1-acylglycerol-3P-hexecose + 0.002 1-acylglycerol-3P-laur + 0.025 1-acylglycerol-3P-lin + 0.0075 1-acylglycerol-3P-linolen + 0.011 1-acylglycerol-3P-myrist + 0.002 1-acylglycerol-3P-nanode + 0.061 1-acylglycerol-3P-ol + 0.557 1-acylglycerol-3P-palm + 0.002 1-acylglycerol-3P-palmn + 0.002 1-acylglycerol-3P-pentade + 0.138 1-acylglycerol-3P-stea + 0.002 1-acylglycerol-3P-tetraco + 0.002 1-acylglycerol-3P-trico + 0.002 1-acylglycerol-3P-tridec => 1-acylglycerol-3P-LD-SM pool  (cytosol)

11. HMR_0561
   0.0001 1-acylglycerol-3P-10,13,16,19-doco + 0.0001 1-acylglycerol-3P-10,13,16-docosa + 0.0001 1-acylglycerol-3P-10-heptade + 0.0001 1-acylglycerol-3P-11,14,17-eico + 0.0001 1-acylglycerol-3P-11,14-eicosa + 0.0001 1-acylglycerol-3P-11-docose + 0.0001 1-acylglycerol-3P-11-eico + 0.0001 1-acylglycerol-3P-12,15,18,21-tetra + 0.0001 1-acylglycerol-3P-13,16,19-doco + 0.0001 1-acylglycerol-3P-13,16-docosa + 0.0001 1-acylglycerol-3P-13-docose + 0.0001 1-acylglycerol-3P-13-eicose + 0.0001 1-acylglycerol-3P-13-octade + 0.0001 1-acylglycerol-3P-15-tetra + 0.0081 1-acylglycerol-3P-4,7,10,13,16,19-doco + 0.0016 1-acylglycerol-3P-4,7,10,13,16-docosa + 0.0003 1-acylglycerol-3P-5,8,11,14,17-eico + 0.0001 1-acylglycerol-3P-5,8,11-eico + 0.0001 1-acylglycerol-3P-5-tetrade + 0.0001 1-acylglycerol-3P-6,9,12,15,18,21-tetra + 0.0001 1-acylglycerol-3P-6,9,12,15,18-tetraco + 0.0025 1-acylglycerol-3P-6,9,12,15-octa + 0.0001 1-acylglycerol-3P-6,9-octa + 0.0018 1-acylglycerol-3P-7,10,13,16,19-docosa + 0.0032 1-acylglycerol-3P-7,10,13,16-docosa + 0.0229 1-acylglycerol-3P-7-hexade + 0.0001 1-acylglycerol-3P-7-octade + 0.0001 1-acylglycerol-3P-7-tetrade + 0.0001 1-acylglycerol-3P-8,11,14,17-eico + 0.0001 1-acylglycerol-3P-8,11-eico + 0.0001 1-acylglycerol-3P-9,12,15,18,21-tetra + 0.0001 1-acylglycerol-3P-9,12,15,18-tetraco + 0.0001 1-acylglycerol-3P-9-eicose + 0.0001 1-acylglycerol-3P-9-heptade + 0.0001 1-acylglycerol-3P-9-octade + 0.0001 1-acylglycerol-3P-9-tetrade + 0.0521 1-acylglycerol-3P-arach + 0.0217 1-acylglycerol-3P-cis-vac + 0.0023 1-acylglycerol-3P-dihomo-gamma + 0.0001 1-acylglycerol-3P-docosa + 0.0001 1-acylglycerol-3P-eico + 0.003 1-acylglycerol-3P-gamma-lin + 0.0001 1-acylglycerol-3P-heneico + 0.0001 1-acylglycerol-3P-heptade + 0.0001 1-acylglycerol-3P-hexacosa + 0.0001 1-acylglycerol-3P-hexecose + 0.0001 1-acylglycerol-3P-laur + 0.281 1-acylglycerol-3P-lin + 0.0119 1-acylglycerol-3P-linolen + 0.0024 1-acylglycerol-3P-myrist + 0.0001 1-acylglycerol-3P-nanode + 0.4226 1-acylglycerol-3P-ol + 0.12 1-acylglycerol-3P-palm + 0.0001 1-acylglycerol-3P-palmn + 0.0001 1-acylglycerol-3P-pentade + 0.0384 1-acylglycerol-3P-stea + 0.0001 1-acylglycerol-3P-tetraco + 0.0001 1-acylglycerol-3P-trico + 0.0001 1-acylglycerol-3P-tridec => 1-acylglycerol-3P-bile-PC pool  (cytosol)

12. HMR_5238
   LDL remnant => 25 2-lysolecithin pool + apoB100 + 110 CDP-diacylglycerol-LD-PI pool + 425 PC-LD pool + 30 PE-LD pool + 160 SM pool  (lysosome)

13. HMR_5247
   chylomicron remnant [lysosome] => 2-lysolecithin pool [lysosome] + apoB48 [lysosome] + apoE [lysosome] + 2 cholesterol [lysosome] + 3 cholesterol-ester pool [lysosome] + PC-LD pool [lysosome] + PE-LD pool [lysosome] + PI pool [lysosome] + PS-LD pool [lysosome] + SM pool [cytosol] + 90 TAG-LD pool [lysosome]

14. HMR_0031
   0.19 1,2-diacylglycerol-LD-TAG pool + 0.0014 1-acyl-PE pool + 0.0024 1-radyl-2-acyl-sn-glycero-3-phosphocholine + 0.0006 2-lysolecithin pool + 0.005 cholesterol + 0.34 cholesterol-ester pool + 0.005 fatty acid-LD-TG1 pool + 0.0008 O-1-alk-1-enyl-2-acyl-sn-glycero-3-phosphoethanolamine + 0.0092 PC-LD pool + 0.0034 PE-LD pool + 0.0016 PI pool + 0.0002 PS-LD pool + 0.0004 SM pool + 0.44 TAG-LD pool => lipid droplet  (cytosol)
   Genes: PLIN3 or PLIN2 or BSCL2 or FITM2

15. (arm)
   lipid droplet => pmet_HMR_0032  (cytosol)
   Genes: PRKACA or PRKACB or FABP4 or PPP1CA or PPP1CC or PPP1CB

16. (No1)
   0.00050186 prot_P17612 [extracellular] + pmet_HMR_0032 [cytosol] => 0.19 1,2-diacylglycerol-LD-TAG pool [cytosol] + 0.0014 1-acyl-PE pool [cytosol] + 0.0024 1-radyl-2-acyl-sn-glycero-3-phosphocholine [cytosol] + 0.0006 2-lysolecithin pool [cytosol] + 0.005 cholesterol [cytosol] + 0.34 cholesterol-ester pool [cytosol] + 0.005 fatty acid-LD-TG1 pool [cytosol] + 0.0008 O-1-alk-1-enyl-2-acyl-sn-glycero-3-phosphoethanolamine [cytosol] + 0.0092 PC-LD pool [cytosol] + 0.0034 PE-LD pool [cytosol] + 0.0016 PI pool [cytosol] + 0.0002 PS-LD pool [cytosol] + 0.0004 SM pool [cytosol] + 0.44 TAG-LD pool [cytosol]
   Genes: PRKACA

17. (No2)
   0.00050186 prot_P22694 [extracellular] + pmet_HMR_0032 [cytosol] => 0.19 1,2-diacylglycerol-LD-TAG pool [cytosol] + 0.0014 1-acyl-PE pool [cytosol] + 0.0024 1-radyl-2-acyl-sn-glycero-3-phosphocholine [cytosol] + 0.0006 2-lysolecithin pool [cytosol] + 0.005 cholesterol [cytosol] + 0.34 cholesterol-ester pool [cytosol] + 0.005 fatty acid-LD-TG1 pool [cytosol] + 0.0008 O-1-alk-1-enyl-2-acyl-sn-glycero-3-phosphoethanolamine [cytosol] + 0.0092 PC-LD pool [cytosol] + 0.0034 PE-LD pool [cytosol] + 0.0016 PI pool [cytosol] + 0.0002 PS-LD pool [cytosol] + 0.0004 SM pool [cytosol] + 0.44 TAG-LD pool [cytosol]
   Genes: PRKACB

18. (No3)
   1.634e-06 prot_P15090 [extracellular] + pmet_HMR_0032 [cytosol] => 0.19 1,2-diacylglycerol-LD-TAG pool [cytosol] + 0.0014 1-acyl-PE pool [cytosol] + 0.0024 1-radyl-2-acyl-sn-glycero-3-phosphocholine [cytosol] + 0.0006 2-lysolecithin pool [cytosol] + 0.005 cholesterol [cytosol] + 0.34 cholesterol-ester pool [cytosol] + 0.005 fatty acid-LD-TG1 pool [cytosol] + 0.0008 O-1-alk-1-enyl-2-acyl-sn-glycero-3-phosphoethanolamine [cytosol] + 0.0092 PC-LD pool [cytosol] + 0.0034 PE-LD pool [cytosol] + 0.0016 PI pool [cytosol] + 0.0002 PS-LD pool [cytosol] + 0.0004 SM pool [cytosol] + 0.44 TAG-LD pool [cytosol]
   Genes: FABP4

19. (No4)
   1.634e-06 prot_P62136 [extracellular] + pmet_HMR_0032 [cytosol] => 0.19 1,2-diacylglycerol-LD-TAG pool [cytosol] + 0.0014 1-acyl-PE pool [cytosol] + 0.0024 1-radyl-2-acyl-sn-glycero-3-phosphocholine [cytosol] + 0.0006 2-lysolecithin pool [cytosol] + 0.005 cholesterol [cytosol] + 0.34 cholesterol-ester pool [cytosol] + 0.005 fatty acid-LD-TG1 pool [cytosol] + 0.0008 O-1-alk-1-enyl-2-acyl-sn-glycero-3-phosphoethanolamine [cytosol] + 0.0092 PC-LD pool [cytosol] + 0.0034 PE-LD pool [cytosol] + 0.0016 PI pool [cytosol] + 0.0002 PS-LD pool [cytosol] + 0.0004 SM pool [cytosol] + 0.44 TAG-LD pool [cytosol]
   Genes: PPP1CA

20. (No5)
   1.634e-06 prot_P36873 [extracellular] + pmet_HMR_0032 [cytosol] => 0.19 1,2-diacylglycerol-LD-TAG pool [cytosol] + 0.0014 1-acyl-PE pool [cytosol] + 0.0024 1-radyl-2-acyl-sn-glycero-3-phosphocholine [cytosol] + 0.0006 2-lysolecithin pool [cytosol] + 0.005 cholesterol [cytosol] + 0.34 cholesterol-ester pool [cytosol] + 0.005 fatty acid-LD-TG1 pool [cytosol] + 0.0008 O-1-alk-1-enyl-2-acyl-sn-glycero-3-phosphoethanolamine [cytosol] + 0.0092 PC-LD pool [cytosol] + 0.0034 PE-LD pool [cytosol] + 0.0016 PI pool [cytosol] + 0.0002 PS-LD pool [cytosol] + 0.0004 SM pool [cytosol] + 0.44 TAG-LD pool [cytosol]
   Genes: PPP1CC

21. (No6)
   1.634e-06 prot_P62140 [extracellular] + pmet_HMR_0032 [cytosol] => 0.19 1,2-diacylglycerol-LD-TAG pool [cytosol] + 0.0014 1-acyl-PE pool [cytosol] + 0.0024 1-radyl-2-acyl-sn-glycero-3-phosphocholine [cytosol] + 0.0006 2-lysolecithin pool [cytosol] + 0.005 cholesterol [cytosol] + 0.34 cholesterol-ester pool [cytosol] + 0.005 fatty acid-LD-TG1 pool [cytosol] + 0.0008 O-1-alk-1-enyl-2-acyl-sn-glycero-3-phosphoethanolamine [cytosol] + 0.0092 PC-LD pool [cytosol] + 0.0034 PE-LD pool [cytosol] + 0.0016 PI pool [cytosol] + 0.0002 PS-LD pool [cytosol] + 0.0004 SM pool [cytosol] + 0.44 TAG-LD pool [cytosol]
   Genes: PPP1CB

22. HMR_10016
   0.0778 alanine + 0.0531 arginine + 0.0373 asparagine + 0.0547 aspartate + 0.014 cysteine + 0.0778 glutamate + 0.0442 glutamine + 0.0697 glycine + 0.0205 histidine + 0.0502 isoleucine + 0.095 leucine + 0.0716 lysine + 0.023 methionine + 0.0363 phenylalanine + 0.0499 proline + 0.0679 serine + 0.0526 threonine + 0.0096 tryptophan + 0.0274 tyrosine + 0.0674 valine => protein pool  (cytosol)

23. HMR_10018
   0.41 choline + CTP + 0.38 ethanolamine + 0.1 inositol + 0.11 serine + phosphatidate => CMP + PPi + phosphatidyl pool  (cytosol)

24. HMR_10020
   0.004256 (S)-dihydroorotate + 0.001372 2,3-bisphospho-D-glycerate + 0.002171 3-phospho-D-glycerate + 0.002548 3-phosphoserine + 0.000168 acetyl-CoA + 0.003295 ADP + 0.004615 AKG + 0.040409 alanine + 0.000243 AMP + 0.001476 arginine + 0.001245 asparagine + 0.086401 aspartate + 0.027057 ATP + 0.003381 citrate + 0.023369 CoA + 0.005194 CTP + 0.000486 cysteine + 0.000214 dCMP + 0.009415 DHAP + 0.008772 fructose-1,6-bisphosphate + 0.000562 fructose-6-phosphate + 0.002808 fumarate + 0.000816 GAP + 0.000174 GDP + 0.003908 glucose-6-phosphate + 0.36912 glutamate + 0.099753 glutamine + 0.021499 glycine + 0.000104 GMP + 0.017868 GSH + 0.000104 GSSG + 0.00392 GTP + 0.002374 histidine + 0.000185 isocitrate + 0.010185 isoleucine + 0.010185 leucine + 0.00293 lysine + 0.008043 malate + 0.0037 methionine + 0.002907 NAD+ + 0.000434 NADH + 0.000162 NADP+ + 0.000376 NADPH + 0.004864 phenylalanine + 0.010237 phenylpyruvate + 0.007133 proline + 0.034017 pyruvate + 0.000162 ribose-5-phosphate + 0.028134 serine + 0.038748 threonine + 0.001042 tryptophan + 0.005431 tyrosine + 0.00077 UDP + 0.00883 UDP-glucose + 0.000567 UDP-glucuronate + 0.051926 UDP-N-acetylglucosamine + 0.010208 UTP + 0.008761 valine => metabolite pool  (cytosol)

25. HMR_0556
   0.0005 1-acylglycerol-3P-10,13,16,19-doco + 0.0005 1-acylglycerol-3P-10,13,16-docosa + 0.0005 1-acylglycerol-3P-10-heptade + 0.0005 1-acylglycerol-3P-11,14,17-eico + 0.0005 1-acylglycerol-3P-11,14-eicosa + 0.0005 1-acylglycerol-3P-11-docose + 0.0005 1-acylglycerol-3P-11-eico + 0.0005 1-acylglycerol-3P-12,15,18,21-tetra + 0.0005 1-acylglycerol-3P-13,16,19-doco + 0.0005 1-acylglycerol-3P-13,16-docosa + 0.0005 1-acylglycerol-3P-13-docose + 0.0005 1-acylglycerol-3P-13-eicose + 0.0005 1-acylglycerol-3P-13-octade + 0.0005 1-acylglycerol-3P-15-tetra + 0.0252 1-acylglycerol-3P-4,7,10,13,16,19-doco + 0.0039 1-acylglycerol-3P-4,7,10,13,16-docosa + 0.0109 1-acylglycerol-3P-5,8,11,14,17-eico + 0.0005 1-acylglycerol-3P-5,8,11-eico + 0.0005 1-acylglycerol-3P-5-tetrade + 0.0005 1-acylglycerol-3P-6,9,12,15,18,21-tetra + 0.0005 1-acylglycerol-3P-6,9,12,15,18-tetraco + 0.0026 1-acylglycerol-3P-6,9,12,15-octa + 0.0005 1-acylglycerol-3P-6,9-octa + 0.0056 1-acylglycerol-3P-7,10,13,16,19-docosa + 0.0011 1-acylglycerol-3P-7,10,13,16-docosa + 0.0105 1-acylglycerol-3P-7-hexade + 0.0005 1-acylglycerol-3P-7-octade + 0.0005 1-acylglycerol-3P-7-tetrade + 0.0178 1-acylglycerol-3P-8,11,14,17-eico + 0.0005 1-acylglycerol-3P-8,11-eico + 0.0005 1-acylglycerol-3P-9,12,15,18,21-tetra + 0.0005 1-acylglycerol-3P-9,12,15,18-tetraco + 0.0005 1-acylglycerol-3P-9-eicose + 0.0005 1-acylglycerol-3P-9-heptade + 0.0005 1-acylglycerol-3P-9-octade + 0.0005 1-acylglycerol-3P-9-tetrade + 0.0709 1-acylglycerol-3P-arach + 0.0271 1-acylglycerol-3P-cis-vac + 0.0228 1-acylglycerol-3P-dihomo-gamma + 0.0005 1-acylglycerol-3P-docosa + 0.0005 1-acylglycerol-3P-eico + 0.0036 1-acylglycerol-3P-gamma-lin + 0.0005 1-acylglycerol-3P-heneico + 0.0005 1-acylglycerol-3P-heptade + 0.0005 1-acylglycerol-3P-hexacosa + 0.0005 1-acylglycerol-3P-hexecose + 0.0005 1-acylglycerol-3P-laur + 0.2479 1-acylglycerol-3P-lin + 0.0047 1-acylglycerol-3P-linolen + 0.0054 1-acylglycerol-3P-myrist + 0.0005 1-acylglycerol-3P-nanode + 0.1143 1-acylglycerol-3P-ol + 0.2781 1-acylglycerol-3P-palm + 0.0005 1-acylglycerol-3P-palmn + 0.0005 1-acylglycerol-3P-pentade + 0.1271 1-acylglycerol-3P-stea + 0.0005 1-acylglycerol-3P-tetraco + 0.0005 1-acylglycerol-3P-trico + 0.0005 1-acylglycerol-3P-tridec => 1-acylglycerol-3P-LD-PC pool  (cytosol)

26. (arm)
   1-acylglycerol-VLDL pool + H2O => pmet_HMR_0010  (cytosol)
   Genes: MGLL or ABHD12 or ABHD6

27. (No1)
   0.00024582 prot_Q99685 [extracellular] + pmet_HMR_0010 [cytosol] => fatty acid-LD-TG1 pool [cytosol] + glycerol [cytosol]
   Genes: MGLL

28. (No2)
   0.00024582 prot_Q8N2K0 [extracellular] + pmet_HMR_0010 [cytosol] => fatty acid-LD-TG1 pool [cytosol] + glycerol [cytosol]
   Genes: ABHD12

29. (No3)
   0.00024582 prot_Q9BV23 [extracellular] + pmet_HMR_0010 [cytosol] => fatty acid-LD-TG1 pool [cytosol] + glycerol [cytosol]
   Genes: ABHD6

30. HMR_0688
   fatty acid-LD-PC pool => 0.0005 (10Z)-heptadecenoic acid + 0.0005 (11Z,14Z)-eicosadienoic acid + 0.0005 (11Z,14Z,17Z)-eicosatrienoic acid + 0.0005 (13Z)-eicosenoic acid + 0.0005 (13Z)-octadecenoic acid + 0.0005 (13Z,16Z)-docosadienoic acid + 0.0039 (4Z,7Z,10Z,13Z,16Z)-DPA + 0.0005 (6Z,9Z)-octadecadienoic acid + 0.0005 (6Z,9Z,12Z,15Z,18Z)-TPA + 0.0005 (6Z,9Z,12Z,15Z,18Z,21Z)-THA + 0.0005 (7Z)-octadecenoic acid + 0.0005 (7Z)-tetradecenoic acid + 0.0005 (9E)-tetradecenoic acid + 0.0005 (9Z,12Z,15Z,18Z)-TTA + 0.0005 (9Z,12Z,15Z,18Z,21Z)-TPA + 0.0005 10,13,16,19-docosatetraenoic acid + 0.0005 10,13,16-docosatriynoic acid + 0.0005 12,15,18,21-tetracosatetraenoic acid + 0.0005 13,16,19-docosatrienoic acid + 0.0005 7-palmitoleic acid + 0.0005 8,11-eicosadienoic acid + 0.0005 9-eicosenoic acid + 0.0005 9-heptadecylenic acid + 0.0011 adrenic acid + 0.0709 arachidonate + 0.0005 behenic acid + 0.0005 cerotic acid + 0.0005 cis-cetoleic acid + 0.0005 cis-erucic acid + 0.0005 cis-gondoic acid + 0.0271 cis-vaccenic acid + 0.0252 DHA + 0.0228 dihomo-gamma-linolenate + 0.0056 DPA + 0.0005 eicosanoate + 0.0005 elaidate + 0.0109 EPA + 0.0036 gamma-linolenate + 0.0005 henicosanoic acid + 0.0005 lauric acid + 0.0005 lignocerate + 0.2479 linoleate + 0.0047 linolenate + 0.0005 margaric acid + 0.0005 mead acid + 0.0054 myristic acid + 0.0005 nervonic acid + 0.0005 nonadecylic acid + 0.1143 oleate + 0.0178 omega-3-arachidonic acid + 0.2781 palmitate + 0.0105 palmitolate + 0.0005 pentadecylic acid + 0.0005 physeteric acid + 0.1271 stearate + 0.0026 stearidonic acid + 0.0005 tricosanoic acid + 0.0005 tridecylic acid + 0.0005 ximenic acid  (cytosol)

31. (reversible)
   0.0005 (10Z)-heptadecenoic acid + 0.0005 (11Z,14Z)-eicosadienoic acid + 0.0005 (11Z,14Z,17Z)-eicosatrienoic acid + 0.0005 (13Z)-eicosenoic acid + 0.0005 (13Z)-octadecenoic acid + 0.0005 (13Z,16Z)-docosadienoic acid + 0.0039 (4Z,7Z,10Z,13Z,16Z)-DPA + 0.0005 (6Z,9Z)-octadecadienoic acid + 0.0005 (6Z,9Z,12Z,15Z,18Z)-TPA + 0.0005 (6Z,9Z,12Z,15Z,18Z,21Z)-THA + 0.0005 (7Z)-octadecenoic acid + 0.0005 (7Z)-tetradecenoic acid + 0.0005 (9E)-tetradecenoic acid + 0.0005 (9Z,12Z,15Z,18Z)-TTA + 0.0005 (9Z,12Z,15Z,18Z,21Z)-TPA + 0.0005 10,13,16,19-docosatetraenoic acid + 0.0005 10,13,16-docosatriynoic acid + 0.0005 12,15,18,21-tetracosatetraenoic acid + 0.0005 13,16,19-docosatrienoic acid + 0.0005 7-palmitoleic acid + 0.0005 8,11-eicosadienoic acid + 0.0005 9-eicosenoic acid + 0.0005 9-heptadecylenic acid + 0.0011 adrenic acid + 0.0709 arachidonate + 0.0005 behenic acid + 0.0005 cerotic acid + 0.0005 cis-cetoleic acid + 0.0005 cis-erucic acid + 0.0005 cis-gondoic acid + 0.0271 cis-vaccenic acid + 0.0252 DHA + 0.0228 dihomo-gamma-linolenate + 0.0056 DPA + 0.0005 eicosanoate + 0.0005 elaidate + 0.0109 EPA + 0.0036 gamma-linolenate + 0.0005 henicosanoic acid + 0.0005 lauric acid + 0.0005 lignocerate + 0.2479 linoleate + 0.0047 linolenate + 0.0005 margaric acid + 0.0005 mead acid + 0.0054 myristic acid + 0.0005 nervonic acid + 0.0005 nonadecylic acid + 0.1143 oleate + 0.0178 omega-3-arachidonic acid + 0.2781 palmitate + 0.0105 palmitolate + 0.0005 pentadecylic acid + 0.0005 physeteric acid + 0.1271 stearate + 0.0026 stearidonic acid + 0.0005 tricosanoic acid + 0.0005 tridecylic acid + 0.0005 ximenic acid => fatty acid-LD-PC pool  (cytosol)

32. HMR_10019
   H2O + 3 palmitate + sn-glycerol-3-phosphate + 0.27 stearate => Pi + fatty acid pool  (cytosol)

Genes: PLIN3, PLIN2, BSCL2, FITM2, MGLL, ABHD12, ABHD6, PRKACA, PRKACB, FABP4, PPP1CA, PPP1CC, PPP1CB

Subsystem: Pool reactions